BiGGr 562_58367: Alanine and Aspartate Metabolism
Organism: Escherichia coli (genome 562.58367)
8 reactions and 12 genes.
The model file names no subsystems; reactions are grouped by the subsystem or pathway that their identifiers have in BiGG, VMH, KEGG or MetaCyc, so a group may be only a fragment of its pathway.

1. alanine racemase (ALAR), EC 5.1.1.1
   L-alanine <-> D-alanine  (cytosol)
   Genes: LNFEKHMA_00072 or LNFEKHMA_02611

2. L-alanine transaminase (ALATA_L), EC 2.6.1.2
   2-oxoglutarate(2-) + L-alanine <-> L-glutamate(1-) + pyruvate  (cytosol)
   Genes: LNFEKHMA_01200 or LNFEKHMA_01290

3. aspartate transaminase (ASPTA), EC 2.6.1.1
   2-oxoglutarate(2-) + L-aspartate(1-) <-> L-glutamate(1-) + oxaloacetate(2-)  (cytosol)
   Genes: LNFEKHMA_04303 or LNFEKHMA_02610

4. L-asparaginase (ASNNpp), EC 3.5.1.1, 3.5.1.38, 3.5.5.4
   L-asparagine + water -> L-aspartate(1-) + ammonium  (periplasm)
   Genes: LNFEKHMA_01867

5. L-aspartase (ASPT), EC 4.3.1.1
   L-aspartate(1-) -> fumarate(2-) + ammonium  (cytosol)
   Genes: LNFEKHMA_02521

6. L-asparaginase (ASNN), EC 3.5.1.1, 3.5.1.38, 3.5.5.4
   L-asparagine + water -> L-aspartate(1-) + ammonium  (cytosol)
   Genes: LNFEKHMA_00668 or LNFEKHMA_04203

7. asparagine synthetase (ASNS2), EC 6.3.1.1, 6.3.5.4
   L-aspartate(1-) + ATP(4-) + ammonium -> adenosine 5'-monophosphate(2-) + L-asparagine + hydron + diphosphate(3-)  (cytosol)
   Genes: LNFEKHMA_02925 or LNFEKHMA_03984

8. asparagine synthase (glutamine-hydrolysing) (ASNS1), EC 6.3.5.4
   L-aspartate(1-) + ATP(4-) + L-glutamine + water -> adenosine 5'-monophosphate(2-) + L-asparagine + L-glutamate(1-) + hydron + diphosphate(3-)  (cytosol)
   Genes: LNFEKHMA_03984